AGORA2 Escherichia coli PA3: Plant polysaccharide degradation
Organism: Escherichia coli PA3
3 reactions and 1 gene.

1. a-galactosidase (melibiose) (GALS3), EC 3.2.1.22
   H2O + Melibiose → D-Galactose + D-glucose  (cytosol)
   Genes: ECPA3_RS01420
   MetaNetX MNXR93706

2. a-galactosidase (stachyose) (STYSGH), EC 3.2.1.22
   H2O + Stachyose ⇌ D-Galactose + Raffinose  (cytosol)
   Genes: ECPA3_RS01420
   MetaNetX MNXR35877

3. Raffinose galactohydrolase (RAFGH), EC 3.2.1.22
   H2O + Raffinose → D-Galactose + Sucrose  (cytosol)
   Genes: ECPA3_RS01420
   MetaNetX MNXR32322